Generic genome-scale metabolic model of Homo sapiens (QuantitativeBiology/ai-hackathon-humangem): Lipoic acid metabolism
Organism: Homo sapiens
5 reactions and 11 genes.

1. dihydrolipoamide dehydrogenase (lipoic acid) (MAR06397), EC 1.8.1.4
   H+ + lipoic acid + NADH <-> dihydrolipoate + NAD+  (cytosol)
   Genes: DLD

2. protein N6-(dihydrolipoyl)lysine:NAD+ oxidoreductase (MAR06404), EC 1.8.1.4
   [protein]-N6-(lipoyl)lysine + H+ + NADH <-> [protein]-N6-(dihydrolipoyl)lysine + NAD+  (mitochondria)
   Genes: DLD

3. lipoyl transfer from H protein to E2 (LIPT1) (MAR20168), EC 2.3.1.200
   [protein]-N6-(lipoyl)lysine + NH3 -> lipoamide + [glycine cleavage system H protein]-L-lysine  (mitochondria)
   Genes: LIPT1
   Evidence: PMID 29987032

4. octanoyl-[acp]:protein N6-octanoyltransferase (MAR06402), EC 2.3.1.181
   octanoyl-[ACP] + [glycine cleavage system H protein]-L-lysine -> [protein]-N6-(octanoyl)lysine + mitoACP  (mitochondria)
   Genes: NDUFAB1 and GCSH and LIPT2
   Evidence: PMID 24777537, 28757203

5. lipoyl synthase (MAR06403), EC 2.8.1.8
   [protein]-N6-(octanoyl)lysine + 3 H+ + NADPH + 2 SAM + 4Fe4S iron-sulfur cluster -> [protein]-N6-(dihydrolipoyl)lysine + 2 5-deoxyadenosine + 4 Fe2+ + 2 H2S + 2 methionine + NADP+  (mitochondria)
   Genes: (LIAS and FDX1 and GCSH and FDXR and ISCA1) or (LIAS and FDX1 and GCSH and FDXR and ISCA2) or (LIAS and FDX1 and GCSH and FDXR and NFU1)
   Evidence: PMID 24777537, 31493409, 36281303, 37453661